# Metabolic pathways - Microcebus murinus (gray mouse lemur) (part 6 of 15)
KEGG pathway mmur01100
Organism: Microcebus murinus (gray mouse lemur) (Eukaryotes > Animals > Mammals > Primates)
Projected from a reference pathway through KEGG orthologs, so not all of it need apply to this organism.

Creatine pathway (module M00047, complete in this genome):
(1) L-Arginine <=> Guanidinoacetate. L-Arginine + Glycine <=> L-Ornithine + Guanidinoacetate (R00565, EC 2.1.4.1). Catalysed by glycine amidinotransferase: GATM (105872561).
(2) Guanidinoacetate <=> Creatine. S-Adenosyl-L-methionine + Guanidinoacetate <=> S-Adenosyl-L-homocysteine + Creatine (R01883, EC 2.1.1.2). Catalysed by guanidinoacetate N-methyltransferase: GAMT (105860790).
(3) Creatine <=> Phosphocreatine. ATP + Creatine <=> ADP + Phosphocreatine (R01881, EC 2.7.3.2). Catalysed by creatine kinase: CKB (105861070), CKMT1A (105872524), CKMT2 (105872642); creatine kinase M-type: CKM (105869533).
(4) Phosphocreatine <=> Creatinine. Phosphocreatine <=> Creatinine + Orthophosphate (R07420). Non-enzymatic.

Conjugated bile acid biosynthesis, cholate => taurocholate/glycocholate (module M00106, complete in this genome):
(1) Cholic acid <=> Choloyl-CoA. ATP + Cholic acid + CoA <=> AMP + Diphosphate + Choloyl-CoA (R02794, EC 6.2.1.7). Catalysed by solute carrier family 27 (fatty acid transporter), member 5: SLC27A5 (105864502).
(2) Choloyl-CoA <=> Taurocholate. Choloyl-CoA + Taurine <=> CoA + Taurocholate (R03720, EC 2.3.1.65). Catalysed by bile acid-CoA:amino acid N-acyltransferase: BAAT (105873759), 105873760.
(3) From the product of step 1: Choloyl-CoA <=> Glycocholate. Choloyl-CoA + Glycine <=> CoA + Glycocholate (R03718, EC 2.3.1.65). Catalysed by bile acid-CoA:amino acid N-acyltransferase: BAAT, 105873760.

Proline biosynthesis, glutamate => proline (module M00015, complete in this genome):
(1) L-Glutamate <=> L-Glutamyl 5-phosphate. ATP + L-Glutamate <=> ADP + L-Glutamyl 5-phosphate (R00239, EC 2.7.2.11). Catalysed by delta-1-pyrroline-5-carboxylate synthetase: ALDH18A1 (105872690).
(2) L-Glutamyl 5-phosphate <=> L-Glutamate 5-semialdehyde. L-Glutamate 5-semialdehyde + Orthophosphate + NADP+ <=> L-Glutamyl 5-phosphate + NADPH + H+ (R03313, EC 1.2.1.41). Catalysed by delta-1-pyrroline-5-carboxylate synthetase: ALDH18A1.
(3) L-Glutamate 5-semialdehyde <=> (S)-1-Pyrroline-5-carboxylate. L-Glutamate 5-semialdehyde <=> (S)-1-Pyrroline-5-carboxylate + H2O (R03314). Non-enzymatic.
(4) (S)-1-Pyrroline-5-carboxylate <=> L-Proline. Reaction R01251 (PYCR2, PYCR3, PYCR1), as in step 3 of module M00972.

Acylglycerol degradation (module M00098, complete in this genome):
(1) Triacylglycerol <=> 1,2-Diacyl-sn-glycerol. Triacylglycerol + H2O <=> 1,2-Diacyl-sn-glycerol + Fatty acid (R02250, EC 3.1.1.3). Catalysed by bile salt-stimulated lipase: CEL (105859856); patatin-like phospholipase domain-containing protein 3: PNPLA3 (105867509); pancreatic triacylglycerol lipase: PNLIP (105876942); pancreatic lipase-related protein 1: PNLIPRP1 (105876817); pancreatic lipase-related protein 2: PNLIPRP2 (105876813); gastric triacylglycerol lipase: LIPF (105871596); patatin-like phospholipase domain-containing protein 2: PNPLA2 (105874051); hepatic triacylglycerol lipase: LIPC (105881364); endothelial lipase: LIPG (105874246).
(2) 1,2-Diacyl-sn-glycerol <=> 1-Acylglycerol. 1,2-Diacyl-sn-glycerol + H2O <=> 1-Acylglycerol + Fatty acid (R02687, EC 3.1.1.3). Catalysed by bile salt-stimulated lipase: CEL; patatin-like phospholipase domain-containing protein 3: PNPLA3; pancreatic triacylglycerol lipase: PNLIP; pancreatic lipase-related protein 1: PNLIPRP1; pancreatic lipase-related protein 2: PNLIPRP2; gastric triacylglycerol lipase: LIPF; patatin-like phospholipase domain-containing protein 2: PNPLA2; hepatic triacylglycerol lipase: LIPC; endothelial lipase: LIPG.
(3) 1-Acylglycerol <=> Glycerol. 1-Acylglycerol + H2O <=> Glycerol + Fatty acid (R01351, EC 3.1.1.23). Catalysed by acylglycerol lipase: MGLL (105857797); abhydrolase domain-containing protein 16A: ABHD16A (105858117).

Propanoyl-CoA metabolism, propanoyl-CoA => succinyl-CoA (module M00741, complete in this genome):
(1) Propanoyl-CoA <=> (S)-Methylmalonyl-CoA. ATP + Propanoyl-CoA + HCO3- <=> ADP + Orthophosphate + (S)-Methylmalonyl-CoA (R01859, EC 6.4.1.3). Catalysed by propionyl-CoA carboxylase alpha subunit: PCCA (105864187); propionyl-CoA carboxylase beta subunit: PCCB (105884059).
(2) (S)-Methylmalonyl-CoA <=> (R)-Methylmalonyl-CoA. (R)-Methylmalonyl-CoA <=> (S)-Methylmalonyl-CoA (R02765, EC 5.1.99.1). Catalysed by methylmalonyl-CoA/ethylmalonyl-CoA epimerase: MCEE (105871303).
(3) (R)-Methylmalonyl-CoA <=> Succinyl-CoA (R00833, EC 5.4.99.2). Catalysed by methylmalonyl-CoA mutase: MMUT (105869194).

Betaine biosynthesis, choline => betaine (module M00555, complete in this genome):
(1) Choline <=> Betaine aldehyde. Choline + Acceptor <=> Betaine aldehyde + Reduced acceptor (R01025, EC 1.1.99.1). Catalysed by choline dehydrogenase: CHDH (105875076).
(2) Betaine aldehyde <=> Betaine. Betaine aldehyde + NAD+ + H2O <=> Betaine + NADH + 2 H+ (R02565, EC 1.2.1.8). Catalysed by aldehyde dehydrogenase family 7 member A1: ALDH7A1. Alternatively: Betaine aldehyde + NADP+ + H2O <=> Betaine + NADPH + 2 H+ (R02566, EC 1.2.1.8). Catalysed by aldehyde dehydrogenase family 7 member A1: ALDH7A1.

Glycosphingolipid biosynthesis, ganglio series, LacCer => GT3 (module M00069, complete in this genome):
(1) Lactosylceramide <=> GM3. CMP-N-acetylneuraminate + Lactosylceramide <=> CMP + GM3 (R05937, EC 2.4.3.9). Catalysed by lactosylceramide alpha-2,3-sialyltransferase (sialyltransferase 9): ST3GAL5 (105876608).
(2) GM3 <=> GD3. CMP-N-acetylneuraminate + GM3 <=> CMP + GD3 (R05940, EC 2.4.3.8). Catalysed by alpha-N-acetylneuraminate alpha-2,8-sialyltransferase (sialyltransferase 8A): ST8SIA1 (105882799).
(3) GD3 <=> GT3. CMP-N-acetylneuraminate + GD3 <=> CMP + GT3 (R05947, EC 2.4.3.8). Catalysed by alpha-N-acetyl-neuraminate alpha-2,8-sialyltransferase (sialyltransferase 8E): ST8SIA5 (105860544); alpha-N-acetylneuraminate alpha-2,8-sialyltransferase (sialyltransferase 8A): ST8SIA1.

Phosphatidylcholine (PC) biosynthesis, choline => PC (module M00090, complete in this genome):
(1) Choline <=> Choline phosphate. ATP + Choline <=> ADP + Choline phosphate (R01021, EC 2.7.1.32). Catalysed by choline/ethanolamine kinase: CHKA (105867433), CHKB (105884998).
(2) Choline phosphate <=> CDP-choline. CTP + Choline phosphate <=> Diphosphate + CDP-choline (R01890, EC 2.7.7.15). Catalysed by choline-phosphate cytidylyltransferase: PCYT1A (105879823), PCYT1B (105882341).
(3) CDP-choline <=> Phosphatidylcholine. CDP-choline + 1,2-Diacyl-sn-glycerol <=> CMP + Phosphatidylcholine (R01321, EC 2.7.8.2). Catalysed by diacylglycerol cholinephosphotransferase: CHPT1 (105875556); choline/ethanolamine phosphotransferase: CEPT1 (105864010).

Phosphatidylcholine (PC) biosynthesis, PE => PC (module M00091, complete in this genome):
(1) Phosphatidylethanolamine <=> Phosphatidyl-N-methylethanolamine. S-Adenosyl-L-methionine + Phosphatidylethanolamine <=> S-Adenosyl-L-homocysteine + Phosphatidyl-N-methylethanolamine (R02056, EC 2.1.1.17). Catalysed by phosphatidylethanolamine/phosphatidyl-N-methylethanolamine N-methyltransferase: PEMT (105861982).
(2) Phosphatidyl-N-methylethanolamine <=> Phosphatidyl-N-dimethylethanolamine. S-Adenosyl-L-methionine + Phosphatidyl-N-methylethanolamine <=> S-Adenosyl-L-homocysteine + Phosphatidyl-N-dimethylethanolamine (R03424, EC 2.1.1.71). Catalysed by phosphatidylethanolamine/phosphatidyl-N-methylethanolamine N-methyltransferase: PEMT.
(3) Phosphatidyl-N-dimethylethanolamine <=> Phosphatidylcholine. S-Adenosyl-L-methionine + Phosphatidyl-N-dimethylethanolamine <=> S-Adenosyl-L-homocysteine + Phosphatidylcholine (R01320, EC 2.1.1.71). Catalysed by phosphatidylethanolamine/phosphatidyl-N-methylethanolamine N-methyltransferase: PEMT.

Phosphatidylethanolamine (PE) biosynthesis, ethanolamine => PE (module M00092, complete in this genome):
(1) Ethanolamine <=> Ethanolamine phosphate. ATP + Ethanolamine <=> ADP + Ethanolamine phosphate (R01468, EC 2.7.1.82). Catalysed by ethanolamine kinase: ETNK2 (105868280), ETNK1 (105882797); choline/ethanolamine kinase: CHKA, CHKB.
(2) Ethanolamine phosphate <=> CDP-ethanolamine. CTP + Ethanolamine phosphate <=> Diphosphate + CDP-ethanolamine (R02038, EC 2.7.7.14). Catalysed by ethanolamine-phosphate cytidylyltransferase: PCYT2 (105884946).
(3) CDP-ethanolamine <=> Phosphatidylethanolamine. CDP-ethanolamine + 1,2-Diacyl-sn-glycerol <=> CMP + Phosphatidylethanolamine (R02057, EC 2.7.8.1). Catalysed by ethanolaminephosphotransferase: SELENOI (105884370); choline/ethanolamine phosphotransferase: CEPT1.

Glycogen biosynthesis, glucose-1P => glycogen/starch (module M00854, complete in this genome):
(1) D-Glucose 1-phosphate <=> UDP-glucose. Reaction R00289 (UGP2), as in step 1 of module M00129.
(2) UDP-glucose <=> Amylose. UDP-glucose + Amylose <=> UDP + Amylose (R00292, EC 2.4.1.11). Catalysed by glycogen synthase: GYS1 (105865598), GYS2 (105882789); glycogenin: GYG2 (105876250), GYG1 (105881242).
(3) From the substrate of step 1: D-Glucose 1-phosphate <=> ADP-glucose. Reaction R00948. No gene is listed for this step.
(4) ADP-glucose <=> Amylose. Reaction R02421. No gene is listed for this step.
(5) Amylose <=> Starch (R02110, EC 2.4.1.18). Catalysed by 1,4-alpha-glucan branching enzyme: GBE1 (105882827).

Lipoic acid biosynthesis, animals and bacteria, octanoyl-ACP => dihydrolipoyl-H => dihydrolipoyl-E2 (module M00883, complete in this genome):
(1) Octanoyl-[acp] <=> [Glycine cleavage system H]-N6-octanoyl-L-lysine. Octanoyl-[acp] + Glycine cleavage system H <=> [Glycine cleavage system H]-N6-octanoyl-L-lysine + Acyl-carrier protein (R12428, EC 2.3.1.181). Catalysed by lipoyl(octanoyl) transferase 2: LIPT2 (105860373).
(2) [Glycine cleavage system H]-N6-octanoyl-L-lysine <=> Dihydrolipoylprotein. [Glycine cleavage system H]-N6-octanoyl-L-lysine + [Fe-S] cluster scaffold protein carrying a [4Fe-4S]2+ cluster + 2 S-Adenosyl-L-methionine + 2 Reduced [2Fe-2S] ferredoxin + 8 H+ <=> Dihydrolipoylprotein + [Fe-S] cluster scaffold protein + 2 Hydrogen sulfide + 4 Fe2+ + 2 L-Methionine + 2 5'-Deoxyadenosine + 2 Oxidized [2Fe-2S] ferredoxin (R12424, EC 2.8.1.8). Catalysed by lipoyl synthase: LIAS (105865393).
(3) Dihydrolipoylprotein <=> Enzyme N6-(dihydrolipoyl)lysine. Dihydrolipoylprotein + Lipoyl-carrier protein E2 <=> Glycine cleavage system H + Enzyme N6-(dihydrolipoyl)lysine (R12432, EC 2.3.1.204). Catalysed by lipoyltransferase 1: LIPT1 (105883678).

Betaine metabolism, animals, betaine => glycine (module M00974, complete in this genome):
(1) Betaine <=> N,N-Dimethylglycine. Betaine + L-Homocysteine <=> N,N-Dimethylglycine + L-Methionine (R02821, EC 2.1.1.5). Catalysed by betaine-homocysteine S-methyltransferase: BHMT (105872623).
(2) N,N-Dimethylglycine <=> Sarcosine. N,N-Dimethylglycine + Tetrahydrofolate + Electron-transferring flavoprotein <=> Sarcosine + 5,10-Methylenetetrahydrofolate + Reduced electron-transferring flavoprotein (R01565, EC 1.5.8.4). Catalysed by dimethylglycine dehydrogenase: DMGDH (105872621).
(3) Sarcosine <=> Glycine. Sarcosine + Tetrahydrofolate + Electron-transferring flavoprotein <=> Glycine + 5,10-Methylenetetrahydrofolate + Reduced electron-transferring flavoprotein (R00611, EC 1.5.8.3). Catalysed by sarcosine dehydrogenase: SARDH (105880753).

GDP-Man biosynthesis, Man => GDP-Man (module M01015, complete in this genome):
(1) D-Mannose <=> D-Mannose 6-phosphate. ATP + D-Mannose <=> ADP + D-Mannose 6-phosphate (R01326, EC 2.7.1.1). Catalysed by hexokinase: HK1, HKDC1, HK3, HK2.
(2) D-Mannose 6-phosphate <=> D-Mannose 1-phosphate (R01818, EC 5.4.2.8). Catalysed by phosphomannomutase: PMM1 (105858521), PMM2 (105882700).
(3) D-Mannose 1-phosphate <=> GDP-mannose. GTP + D-Mannose 1-phosphate <=> Diphosphate + GDP-mannose (R00885, EC 2.7.7.13). Catalysed by mannose-1-phosphate guanylyltransferase: GMPPA (105857659), GMPPB (105874976).

GABA biosynthesis, eukaryotes, putrescine => GABA (module M00135, complete in this genome):
(1) Putrescine <=> N-Acetylputrescine. Reaction R01156. No gene is listed for this step.
(2) N-Acetylputrescine <=> N4-Acetylaminobutanal. N-Acetylputrescine + H2O + Oxygen <=> N4-Acetylaminobutanal + Ammonia + Hydrogen peroxide (R04025, EC 1.4.3.4). Catalysed by monoamine oxidase: MAOB (105865457), MAOA (105865458).
(3) N4-Acetylaminobutanal <=> 4-Acetamidobutanoate. N4-Acetylaminobutanal + NAD+ + H2O <=> 4-Acetamidobutanoate + NADH + H+ (R05050, EC 1.2.1.3). Catalysed by aldehyde dehydrogenase (NAD+): ALDH3A2 (105861995), ALDH16A1 (105865608), ALDH1B1 (105873801), ALDH2 (105878686); aldehyde dehydrogenase family 9 member A1: ALDH9A1 (105860496); aldehyde dehydrogenase family 7 member A1: ALDH7A1.
(4) 4-Acetamidobutanoate <=> 4-Aminobutanoate. Reaction R01987. No gene is listed for this step.

Lactosylceramide biosynthesis (module M00066, complete in this genome):
(1) N-Acylsphingosine <=> Glucosylceramide. UDP-glucose + N-Acylsphingosine <=> UDP + Glucosylceramide (R01497, EC 2.4.1.80). Catalysed by ceramide glucosyltransferase: UGCG (105873735).
(2) Glucosylceramide <=> Lactosylceramide. Glucosylceramide + UDP-alpha-D-galactose <=> Lactosylceramide + UDP (R03354, EC 2.4.1.274). Catalysed by beta-1,4-galactosyltransferase 6: B4GALT6 (105881093); beta-1,4-galactosyltransferase 5: B4GALT5 (105866471).

Glutathione biosynthesis, glutamate => glutathione (module M00118, complete in this genome):
(1) L-Glutamate <=> gamma-L-Glutamyl-L-cysteine. ATP + L-Glutamate + L-Cysteine <=> ADP + Orthophosphate + gamma-L-Glutamyl-L-cysteine (R00894, EC 6.3.2.2). Catalysed by glutamate---cysteine ligase catalytic subunit: GCLC (105880019); glutamate---cysteine ligase regulatory subunit: GCLM (105885746).
(2) gamma-L-Glutamyl-L-cysteine <=> Glutathione. ATP + gamma-L-Glutamyl-L-cysteine + Glycine <=> ADP + Orthophosphate + Glutathione (R00497, EC 6.3.2.3). Catalysed by glutathione synthase: GSS (105865856).

Cholecalciferol biosynthesis (module M00103, complete in this genome):
(1) 7-Dehydrocholesterol <=> Vitamin D3. 7-Dehydrocholesterol + hn <=> Vitamin D3 (R03311). Non-enzymatic.
(2) Vitamin D3 <=> Calcidiol. Calcidiol + [Oxidized NADPH---hemoprotein reductase] + H2O <=> Vitamin D3 + [Reduced NADPH---hemoprotein reductase] + Oxygen (R03611, EC 1.14.14.24). Catalysed by vitamin D 25-hydroxylase: CYP2R1 (105879993).
(3) Calcidiol <=> Calcitriol. Calcidiol + 2 Reduced adrenal ferredoxin + 2 H+ + Oxygen <=> Calcitriol + Oxidized adrenal ferredoxin + H2O (R03610, EC 1.14.15.18). Catalysed by calcidiol 1-monooxygenase (25-hydroxyvitamin D3 1alpha-hydroxylase): CYP27B1 (105877998).

Sphingosine degradation (module M00100, complete in this genome):
(1) Sphingosine <=> Sphingosine 1-phosphate. Sphingosine + ATP <=> Sphingosine 1-phosphate + ADP (R01926, EC 2.7.1.91). Catalysed by sphingosine kinase: SPHK2 (105865659), SPHK1 (105878971).
(2) Sphingosine 1-phosphate <=> Ethanolamine phosphate. Sphingosine 1-phosphate <=> Ethanolamine phosphate + Hexadecenal (R06516, EC 4.1.2.27). Catalysed by sphinganine-1-phosphate aldolase: SGPL1 (105870187).

Glycosphingolipid biosynthesis, globo-series, LacCer => Gb4Cer (module M00068, complete in this genome):
(1) Lactosylceramide <=> Globotriaosylceramide. UDP-D-galactose + Lactosylceramide <=> UDP + Globotriaosylceramide (R05960, EC 2.4.1.228). Catalysed by lactosylceramide 4-alpha-galactosyltransferase: A4GALT (105858530).
(2) Globotriaosylceramide <=> Globoside. UDP-N-acetyl-D-galactosamine + Globotriaosylceramide <=> UDP + Globoside (R05962, EC 2.4.1.79). Catalysed by galactosylgalactosylglucosylceramide beta-D-acetylgalactosaminyltransferase: 105865205, B3GALNT1 (105881201).

Glycosphingolipid biosynthesis, lacto-series, LacCer => Lc4Cer (module M00070, complete in this genome):
(1) Lactosylceramide <=> Lc3Cer. UDP-N-acetyl-D-glucosamine + Lactosylceramide <=> UDP + Lc3Cer (R05971, EC 2.4.1.206). Catalysed by beta-1,3-N-acetylglucosaminyltransferase 5: B3GNT5 (105855788).
(2) Lc3Cer <=> Lc4Cer. UDP-D-galactose + Lc3Cer <=> UDP + Lc4Cer (R06006, EC 2.4.1.86). Catalysed by beta-1,3-galactosyltransferase 5: B3GALT5 (105880609); beta-1,3-galactosyltransferase 1: B3GALT1 (105867221); beta-1,3-galactosyltransferase 2: B3GALT2 (105875401).

Glycogen degradation, glycogen => glucose-6P (module M00855, complete in this genome):
(1) Starch <=> D-Glucose 1-phosphate. Starch + Orthophosphate <=> Amylose + D-Glucose 1-phosphate (R02111, EC 2.4.1.1). Catalysed by glycogen phosphorylase: PYGB (105860646), PYGL (105867685), PYGM (105878488); glycogen debranching enzyme: AGL (105862376).
(2) D-Glucose 1-phosphate <=> D-Glucose 6-phosphate (R08639, EC 5.4.2.2). Catalysed by phosphoglucomutase: PGM1 (105872811).

GDP-L-Fuc biosynthesis, GDP-Man => GDP-L-Fuc (module M01016, complete in this genome):
(1) GDP-mannose <=> GDP-4-dehydro-6-deoxy-D-mannose. GDP-mannose <=> GDP-4-dehydro-6-deoxy-D-mannose + H2O (R00888, EC 4.2.1.47). Catalysed by GDPmannose 4,6-dehydratase: GMDS (105873496).
(2) GDP-4-dehydro-6-deoxy-D-mannose <=> GDP-L-fucose. GDP-L-fucose + NADP+ <=> GDP-4-dehydro-6-deoxy-D-mannose + NADPH + H+ (R05692, EC 1.1.1.271). Catalysed by GDP-L-fucose synthase: GFUS (105864792).

GDP-L-Fuc biosynthesis, L-Fuc => GDP-L-Fuc (module M01001, complete in this genome):
(1) L-Fucose <=> L-Fucose 1-phosphate. ATP + L-Fucose <=> ADP + L-Fucose 1-phosphate (R03161, EC 2.7.1.52). Catalysed by fucokinase: FCSK (105875427).
(2) L-Fucose 1-phosphate <=> GDP-L-fucose. GTP + L-Fucose 1-phosphate <=> Diphosphate + GDP-L-fucose (R01951, EC 2.7.7.30). Catalysed by fucose-1-phosphate guanylyltransferase: FPGT (105868949).

Bile acid biosynthesis, cholesterol => cholate/chenodeoxycholate (module M00104, partly present):
(1) Cholesterol <=> 7alpha-Hydroxycholesterol. Cholesterol + Oxygen + [Reduced NADPH---hemoprotein reductase] <=> 7alpha-Hydroxycholesterol + [Oxidized NADPH---hemoprotein reductase] + H2O (R01463, EC 1.14.14.23). Catalysed by cholesterol 7alpha-monooxygenase: CYP7A1 (105885233).
(2) 7alpha-Hydroxycholesterol <=> 7alpha-Hydroxycholest-4-en-3-one. 7alpha-Hydroxycholesterol + NAD+ <=> 7alpha-Hydroxycholest-4-en-3-one + NADH + H+ (R04263, EC 1.1.1.181). Catalysed by cholest-5-ene-3beta,7alpha-diol 3beta-dehydrogenase: HSD3B7 (105871052).
(3) 7alpha-Hydroxycholest-4-en-3-one <=> 4-Cholesten-7alpha,12alpha-diol-3-one. Reaction R04826. No gene is listed for this step.
(4) 4-Cholesten-7alpha,12alpha-diol-3-one <=> 7alpha,12alpha-Dihydroxy-5beta-cholestan-3-one. 7alpha,12alpha-Dihydroxy-5beta-cholestan-3-one + NADP+ <=> 4-Cholesten-7alpha,12alpha-diol-3-one + NADPH + H+ (R04823, EC 1.3.1.3). Catalysed by 3-oxo-5-beta-steroid 4-dehydrogenase: AKR1D1 (105859116).
(5) 7alpha,12alpha-Dihydroxy-5beta-cholestan-3-one <=> 3alpha,7alpha,12alpha-Trihydroxy-5beta-cholestane. Reaction R04824 or R04825. No gene is listed for this step.
(6) 3alpha,7alpha,12alpha-Trihydroxy-5beta-cholestane <=> 3alpha,7alpha,12alpha,26-Tetrahydroxy-5beta-cholestane. 3alpha,7alpha,12alpha-Trihydroxy-5beta-cholestane + Oxygen + 2 H+ + 2 Reduced adrenal ferredoxin <=> 3alpha,7alpha,12alpha,26-Tetrahydroxy-5beta-cholestane + H2O + 2 Oxidized adrenal ferredoxin (R04807, EC 1.14.15.15). Catalysed by cholestanetriol 26-monooxygenase: CYP27A1 (105857702).
(7) 3alpha,7alpha,12alpha,26-Tetrahydroxy-5beta-cholestane <=> 3alpha,7alpha,12alpha-Trihydroxy-5beta-cholestan-26-al (R08759, EC 1.14.15.15). Catalysed by cholestanetriol 26-monooxygenase: CYP27A1.
(8) 3alpha,7alpha,12alpha-Trihydroxy-5beta-cholestan-26-al <=> 3alpha,7alpha,12alpha-Trihydroxy-5beta-cholestanoate. 3alpha,7alpha,12alpha-Trihydroxy-5beta-cholestan-26-al + Oxygen + 2 H+ + 2 Reduced adrenal ferredoxin <=> 3alpha,7alpha,12alpha-Trihydroxy-5beta-cholestanoate + H2O + 2 Oxidized adrenal ferredoxin (R08761, EC 1.14.15.15). Catalysed by cholestanetriol 26-monooxygenase: CYP27A1.
(9) 3alpha,7alpha,12alpha-Trihydroxy-5beta-cholestanoate <=> (25R)-3alpha,7alpha,12alpha-Trihydroxy-5beta-cholestan-26-oyl-CoA. 3alpha,7alpha,12alpha-Trihydroxy-5beta-cholestanoate + ATP + CoA <=> (25R)-3alpha,7alpha,12alpha-Trihydroxy-5beta-cholestan-26-oyl-CoA + AMP + Diphosphate (R08733, EC 6.2.1.7). Catalysed by solute carrier family 27 (fatty acid transporter), member 5: SLC27A5.
(10) (25R)-3alpha,7alpha,12alpha-Trihydroxy-5beta-cholestan-26-oyl-CoA <=> (25S)-3alpha,7alpha,12alpha-Trihydroxy-5beta-cholestan-26-oyl-CoA (R08734, EC 5.1.99.4). Catalysed by alpha-methylacyl-CoA racemase: AMACR (105867778).
(11) (25S)-3alpha,7alpha,12alpha-Trihydroxy-5beta-cholestan-26-oyl-CoA <=> (24E)-3alpha,7alpha,12alpha-Trihydroxy-5beta-cholest-24-enoyl-CoA. Reaction R08735 (ACOX2), as in step 1 of module M00862.
(12) (24E)-3alpha,7alpha,12alpha-Trihydroxy-5beta-cholest-24-enoyl-CoA <=> (24R,25R)-3alpha,7alpha,12alpha,24-Tetrahydroxy-5beta-cholestanoyl-CoA. Reaction R04813 (HSD17B4), as in step 2 of module M00862.
(13) (24R,25R)-3alpha,7alpha,12alpha,24-Tetrahydroxy-5beta-cholestanoyl-CoA <=> 3alpha,7alpha,12alpha-Trihydroxy-5beta-24-oxocholestanoyl-CoA. Reaction R04812 (HSD17B4), as in step 3 of module M00862.
(14) 3alpha,7alpha,12alpha-Trihydroxy-5beta-24-oxocholestanoyl-CoA <=> Choloyl-CoA. Reaction R03719 (SCP2), as in step 4 of module M00862.
(15) Choloyl-CoA <=> Cholic acid. Choloyl-CoA + H2O <=> Cholic acid + CoA (R07296, EC 3.1.2.27). Catalysed by bile acid-CoA:amino acid N-acyltransferase: BAAT, 105873760; acyl-CoA thioesterase 8: ACOT8 (105859259).
(16) From the product of step 2: 7alpha-Hydroxycholest-4-en-3-one <=> 7alpha-Hydroxy-5beta-cholestan-3-one. 7alpha-Hydroxy-5beta-cholestan-3-one + NADP+ <=> 7alpha-Hydroxycholest-4-en-3-one + NADPH + H+ (R04817, EC 1.3.1.3). Catalysed by 3-oxo-5-beta-steroid 4-dehydrogenase: AKR1D1.
(17) 7alpha-Hydroxy-5beta-cholestan-3-one <=> 3alpha,7alpha-Dihydroxy-5beta-cholestane. Reaction R04818 or R04819. No gene is listed for this step.
(18) 3alpha,7alpha-Dihydroxy-5beta-cholestane <=> 3alpha,7alpha,26-Trihydroxy-5beta-cholestane. 3alpha,7alpha-Dihydroxy-5beta-cholestane + Oxygen + 2 H+ + 2 Reduced adrenal ferredoxin <=> 3alpha,7alpha,26-Trihydroxy-5beta-cholestane + H2O + 2 Oxidized adrenal ferredoxin (R04806, EC 1.14.15.15). Catalysed by cholestanetriol 26-monooxygenase: CYP27A1.
(19) 3alpha,7alpha,26-Trihydroxy-5beta-cholestane <=> 3alpha,7alpha-Dihydroxy-5beta-cholestan-26-al (R08758, EC 1.14.15.15). Catalysed by cholestanetriol 26-monooxygenase: CYP27A1.
(20) 3alpha,7alpha-Dihydroxy-5beta-cholestan-26-al <=> 3alpha,7alpha-Dihydroxy-5beta-cholestanate. 3alpha,7alpha-Dihydroxy-5beta-cholestan-26-al + Oxygen + 2 H+ + 2 Reduced adrenal ferredoxin <=> 3alpha,7alpha-Dihydroxy-5beta-cholestanate + H2O + 2 Oxidized adrenal ferredoxin (R08760, EC 1.14.15.15). Catalysed by cholestanetriol 26-monooxygenase: CYP27A1.
(21) 3alpha,7alpha-Dihydroxy-5beta-cholestanate <=> (25R)-3alpha,7alpha-Dihydroxy-5beta-cholestanoyl-CoA. 3alpha,7alpha-Dihydroxy-5beta-cholestanate + ATP + CoA <=> (25R)-3alpha,7alpha-Dihydroxy-5beta-cholestanoyl-CoA + AMP + Diphosphate (R08738, EC 6.2.1.7). Catalysed by solute carrier family 27 (fatty acid transporter), member 5: SLC27A5.
(22) (25R)-3alpha,7alpha-Dihydroxy-5beta-cholestanoyl-CoA <=> (25S)-3alpha,7alpha-Dihydroxy-5beta-cholestanoyl-CoA (R08739, EC 5.1.99.4). Catalysed by alpha-methylacyl-CoA racemase: AMACR.
(23) (25S)-3alpha,7alpha-Dihydroxy-5beta-cholestanoyl-CoA <=> (24E)-3alpha,7alpha-Dihydroxy-5beta-cholest-24-enoyl-CoA. Reaction R08740 (ACOX2), as in step 5 of module M00862.
(24) (24E)-3alpha,7alpha-Dihydroxy-5beta-cholest-24-enoyl-CoA <=> (24R,25R)-3alpha,7alpha,24-Trihydroxy-5beta-cholestanoyl-CoA. Reaction R04809 (HSD17B4), as in step 6 of module M00862.
(25) (24R,25R)-3alpha,7alpha,24-Trihydroxy-5beta-cholestanoyl-CoA <=> 3alpha,7alpha-Dihydroxy-5beta-24-oxocholestanoyl-CoA. Reaction R04810 (HSD17B4), as in step 7 of module M00862.
(26) 3alpha,7alpha-Dihydroxy-5beta-24-oxocholestanoyl-CoA <=> Chenodeoxycholoyl-CoA. Reaction R04811 (SCP2), as in step 8 of module M00862.
(27) Chenodeoxycholoyl-CoA <=> Chenodeoxycholate. Chenodeoxycholate + CoA <=> Chenodeoxycholoyl-CoA + H2O (R03974, EC 3.1.2.27). Catalysed by bile acid-CoA:amino acid N-acyltransferase: BAAT, 105873760; acyl-CoA thioesterase 8: ACOT8.

Photorespiration (module M00532, partly present):
(1) D-Ribulose 1,5-bisphosphate <=> 2-Phosphoglycolate + 3-Phospho-D-glycerate. Reaction R03140. No gene is listed for this step.
(2) 2-Phosphoglycolate <=> Glycolate. 2-Phosphoglycolate + H2O <=> Glycolate + Orthophosphate (R01334, EC 3.1.3.18). Catalysed by phosphoglycolate phosphatase: PGP (105859641).
(3) Glycolate + Oxygen <=> Glyoxylate + Hydrogen peroxide (R00475, EC 1.1.3.15). Catalysed by (S)-2-hydroxy-acid oxidase: HAO1 (105866058), HAO2 (105869785).
(4) Hydrogen peroxide => Oxygen. 2 Hydrogen peroxide <=> Oxygen + 2 H2O (R00009, EC 1.11.1.6). Catalysed by catalase: CAT (105866203).
(5) From the product of step 3: Glyoxylate + L-Glutamate <=> 2-Oxoglutarate + Glycine. Glycine + 2-Oxoglutarate <=> Glyoxylate + L-Glutamate (R00372, EC 2.6.1.44). Catalysed by alanine-glyoxylate transaminase / (R)-3-amino-2-methylpropionate-pyruvate transaminase: AGXT2 (105867781); alanine-glyoxylate transaminase / serine-glyoxylate transaminase / serine-pyruvate transaminase: AGXT (105866433).
- Alternative to step 5: Glyoxylate <=> Glycine. L-Alanine + Glyoxylate <=> Pyruvate + Glycine (R00369, EC 2.6.1.44). Catalysed by alanine-glyoxylate transaminase / (R)-3-amino-2-methylpropionate-pyruvate transaminase: AGXT2; alanine-glyoxylate transaminase / serine-glyoxylate transaminase / serine-pyruvate transaminase: AGXT.
(6) Glycine <=> L-Serine. Reaction R00945 (SHMT1, SHMT2), as in step 1 of module M00141.
(7) L-Serine + Glyoxylate <=> Hydroxypyruvate + Glycine (R00588, EC 2.6.1.45). Catalysed by alanine-glyoxylate transaminase / serine-glyoxylate transaminase / serine-pyruvate transaminase: AGXT.
(8) Hydroxypyruvate <=> D-Glycerate. D-Glycerate + NAD+ <=> Hydroxypyruvate + NADH + H+ (R01388, EC 1.1.1.81). Catalysed by glyoxylate/hydroxypyruvate reductase: GRHPR (105873817). Alternatively: D-Glycerate + NADP+ <=> Hydroxypyruvate + NADPH + H+ (R01392, EC 1.1.1.79, 1.1.1.81). Catalysed by glyoxylate/hydroxypyruvate reductase: GRHPR.
(9) D-Glycerate <=> 3-Phospho-D-glycerate. Reaction R01514. No gene is listed for this step.
(10) From the product of step 7: Glycine <=> Ammonia. Reaction R01221 (GLDC, DLD, AMT, 105860518, GCSH, 105862403), as in step 4 of module M00621.

Tetrahydrofolate biosynthesis, GTP => THF (module M00126, partly present):
(1) GTP <=> Formamidopyrimidine nucleoside triphosphate. Reaction R00428 (GCH1), as in step 1 of module M00842.
(2) Formamidopyrimidine nucleoside triphosphate <=> 2,5-Diaminopyrimidine nucleoside triphosphate. Reaction R05046 (GCH1), as in step 2 of module M00842.
(3) 2,5-Diaminopyrimidine nucleoside triphosphate <=> 2,5-Diamino-6-(5'-triphosphoryl-3',4'-trihydroxy-2'-oxopentyl)-amino-4-oxopyrimidine. Reaction R05048 (GCH1), as in step 3 of module M00842.
(4) 2,5-Diamino-6-(5'-triphosphoryl-3',4'-trihydroxy-2'-oxopentyl)-amino-4-oxopyrimidine <=> 7,8-Dihydroneopterin 3'-triphosphate. Reaction R04639 (GCH1), as in step 4 of module M00842.
(5) 7,8-Dihydroneopterin 3'-triphosphate <=> Dihydroneopterin phosphate. Reaction R04638. No gene is listed for this step.
(6) Dihydroneopterin phosphate <=> 7,8-Dihydroneopterin. Reaction R04621. No gene is listed for this step.
- Alternative to steps 5-6: 7,8-Dihydroneopterin 3'-triphosphate <=> 7,8-Dihydroneopterin. 7,8-Dihydroneopterin 3'-triphosphate + 3 H2O <=> 7,8-Dihydroneopterin + 3 Orthophosphate (R04620, EC 3.1.3.1). Catalysed by alkaline phosphatase: ALPL (105873619), ALPI (105886163).
(7) 7,8-Dihydroneopterin <=> 6-(Hydroxymethyl)-7,8-dihydropterin. Reaction R03504. No gene is listed for this step.
(8) 6-(Hydroxymethyl)-7,8-dihydropterin <=> 6-Hydroxymethyl-7,8-dihydropterin diphosphate. Reaction R03503. No gene is listed for this step.
(9) From the product of step 7: 6-(Hydroxymethyl)-7,8-dihydropterin <=> Dihydropteroate. Reaction R03066. No gene is listed for this step.
(10) From the product of step 8: 6-Hydroxymethyl-7,8-dihydropterin diphosphate <=> Dihydropteroate. Reaction R03067. No gene is listed for this step.
(11) Dihydropteroate <=> Dihydrofolate. ATP + Dihydropteroate + L-Glutamate <=> ADP + Orthophosphate + Dihydrofolate (R02237, EC 6.3.2.17). Catalysed by folylpolyglutamate synthase: FPGS (105875228).
(12) Dihydrofolate <=> Tetrahydrofolate. Tetrahydrofolate + NAD+ <=> Dihydrofolate + NADH + H+ (R00936, EC 1.5.1.3). Catalysed by dihydrofolate reductase: DHFR (105872638), 105876421. Alternatively: Tetrahydrofolate + NADP+ <=> Dihydrofolate + NADPH + H+ (R00939, EC 1.5.1.3). Catalysed by dihydrofolate reductase: DHFR, 105876421.

De novo pyrimidine biosynthesis, glutamine (+ PRPP) => UMP (module M00051, partly present):
(1) L-Glutamine <=> Carbamoyl phosphate. 2 ATP + L-Glutamine + HCO3- + H2O <=> 2 ADP + Orthophosphate + L-Glutamate + Carbamoyl phosphate (R00575, EC 6.3.5.5). Catalysed by carbamoyl-phosphate synthase / aspartate carbamoyltransferase / dihydroorotase: CAD (105884399).
(2) Carbamoyl phosphate <=> N-Carbamoyl-L-aspartate. Carbamoyl phosphate + L-Aspartate <=> Orthophosphate + N-Carbamoyl-L-aspartate (R01397, EC 2.1.3.2). Catalysed by carbamoyl-phosphate synthase / aspartate carbamoyltransferase / dihydroorotase: CAD.
(3) N-Carbamoyl-L-aspartate <=> (S)-Dihydroorotate. (S)-Dihydroorotate + H2O <=> N-Carbamoyl-L-aspartate (R01993, EC 3.5.2.3). Catalysed by carbamoyl-phosphate synthase / aspartate carbamoyltransferase / dihydroorotase: CAD.
